Cardiolipin Biosynthesis CL(14:0/17:0/25:0/25:0) (SMP0274805)

Organism: Mus musculus
Category: Metabolite Pathway / Metabolic

Description
Cardiolipin (CL) is an important component of the inner mitochondrial membrane where it constitutes about 20% of the total lipid composition. It is essential for the optimal function of numerous enzymes that are involved in mitochondrial energy metabolism (Wikipedia). Cardiolipin biosynthesis occurs mainly in the mitochondria, but there also exists an alternative synthesis route for CDP-diacylglycerol that takes place in the endoplasmic reticulum. This second route may supplement this pathway. All membrane-localized enzymes are coloured dark green in the image. First, dihydroxyacetone phosphate (or glycerone phosphate) from glycolysis is used by the cytosolic enzyme glycerol-3-phosphate dehydrogenase [NAD(+)] to synthesize sn-glycerol 3-phosphate. Second, the mitochondrial outer membrane enzyme glycerol-3-phosphate acyltransferase esterifies an acyl-group to the sn-1 position of sn-glycerol 3-phosphate to form 1-acyl-sn-glycerol 3-phosphate (lysophosphatidic acid or LPA). Third, the enzyme 1-acyl-sn-glycerol-3-phosphate acyltransferase converts LPA into phosphatidic acid (PA or 1,2-diacyl-sn-glycerol 3-phosphate) by esterifying an acyl-group to the sn-2 position of the glycerol backbone. PA is then transferred to the inner mitochondrial membrane to continue cardiolipin synthesis. Fourth, magnesium-dependent phosphatidate cytidylyltransferase catalyzes the conversion of PA into CDP-diacylglycerol. Fifth, CDP-diacylglycerol--glycerol-3-phosphate 3-phosphatidyltransferase synthesizes phosphatidylglycerophosphate (PGP). Sixth, phosphatidylglycerophosphatase and protein-tyrosine phosphatase dephosphorylates PGP to form phosphatidylglycerol (PG). Last, cardiolipin synthase catalyzes the synthesis of cardiolipin by transferring a phosphatidyl group from a second CDP-diacylglycerol to PG. It requires a divalent metal cation cofactor.

References
PMID 3027100, PMID 3755721, PMID 3015943, PMID 1721057, PMID 16682971, PMID 16141072